One subsystem of EMBL GEMs Nesterenkonia massiliensis NP1, a genome-scale metabolic model of Nesterenkonia massiliensis NP1: 71 reactions and 3 genes.
The model file names no subsystems; reactions are grouped by the subsystem or pathway that their identifiers have in BiGG, VMH, KEGG or MetaCyc, so a group may be only a fragment of its pathway.

1. LalaDgluMdap (tripeptide) transport via diffusion (extracellular to periplasm)
   L-alanine-D-glutamate-meso-2,6-diaminoheptanedioate [extracellular space] ⇌ L-alanine-D-glutamate-meso-2,6-diaminoheptanedioate [periplasm]

2. LalaDgluMdapDala (pentapeptide) transport via diffusion (extracellular to periplasm)
   L-alanine-D-glutamate-meso-2,6-diaminoheptanedioate-D-alanine [extracellular space] ⇌ L-alanine-D-glutamate-meso-2,6-diaminoheptanedioate-D-alanine [periplasm]

3. 5-Dehydro-D-gluconate transport via diffusion (extracellular to periplasm)
   5-Dehydro-D-gluconate [extracellular space] ⇌ 5-Dehydro-D-gluconate [periplasm]

4. Acetate transport via diffusion (extracellular to periplasm)
   Acetate [extracellular space] ⇌ Acetate [periplasm]
   Genes: WP_049897859.1

5. Adenine transport via diffusion (extracellular to periplasm)
   Adenine [extracellular space] ⇌ Adenine [periplasm]

6. AMP transport via diffusion (extracellular to periplasm)
   AMP [extracellular space] ⇌ AMP [periplasm]

7. GlcNAc-anhMurNAc transport via diffusion (extracellular to periplasm)
   N-Acetyl-D-glucosamine(anhydrous)N-Acetylmuramic acid [extracellular space] ⇌ N-Acetyl-D-glucosamine(anhydrous)N-Acetylmuramic acid [periplasm]

8. L-arabinose transport via diffusion (extracellular to periplasm)
   L-Arabinose [extracellular space] ⇌ L-Arabinose [periplasm]

9. Arsenite transport via diffusion (extracellular to periplasm)
   Arsenite [extracellular space] ⇌ Arsenite [periplasm]

10. L-aspartate transport via diffusion (extracellular to periplasm)
   L-Aspartate [extracellular space] ⇌ L-Aspartate [periplasm]

11. Butyrate transport via diffusion (extracellular to periplasm)
   Butyrate (n-C4:0) [extracellular space] ⇌ Butyrate (n-C4:0) [periplasm]
   Genes: WP_049897859.1

12. Calcium (Ca+2) transport via diffusion (extracellular to periplasm), EC 3.6.3.8
   Calcium [extracellular space] ⇌ Calcium [periplasm]
   Genes: WP_049897859.1

13. Cadmium (Cd+2) transport via diffusion (extracellular to periplasm)
   Cadmium [extracellular space] ⇌ Cadmium [periplasm]
   Genes: WP_049897859.1

14. Choline transport via diffusion (extracellular to periplasm)
   Choline [extracellular space] ⇌ Choline [periplasm]

15. Chloride (Cl-1) transport via diffusion (extracellular to periplasm)
   Chloride [extracellular space] ⇌ Chloride [periplasm]
   Genes: WP_049897859.1

16. CMP transport via diffusion (extracellular to periplasm)
   CMP [extracellular space] ⇌ CMP [periplasm]

17. CO2 transport via diffusion (extracellular to periplasm)
   CO2 [extracellular space] ⇌ CO2 [periplasm]
   Genes: WP_049897859.1

18. Cobalt (Co+2) transport via diffusion (extracellular to periplasm)
   Co2+ [extracellular space] ⇌ Co2+ [periplasm]
   Genes: WP_049897859.1

19. L-cysteine transport via diffusion (extracellular to periplasm)
   L-Cysteine [extracellular space] ⇌ L-Cysteine [periplasm]

20. D-Alanine transport via diffusion (extracellular to periplasm)
   D-Alanine [extracellular space] ⇌ D-Alanine [periplasm]

21. DAMP transport via diffusion (extracellular to periplasm)
   DAMP [extracellular space] ⇌ DAMP [periplasm]

22. D-arabinose transport via diffusion (extracellular to periplasm)
   D Arabinose [extracellular space] ⇌ D Arabinose [periplasm]
   Genes: WP_044494233.1

23. DCMP transport via diffusion (extracellular to periplasm)
   DCMP [extracellular space] ⇌ DCMP [periplasm]

24. 2-dehydro-3-deoxy-D-gluconate transport via diffusion (extracellular to periplasm)
   2-Dehydro-3-deoxy-D-gluconate [extracellular space] ⇌ 2-Dehydro-3-deoxy-D-gluconate [periplasm]

25. DGMP transport via diffusion (extracellular to periplasm)
   DGMP [extracellular space] ⇌ DGMP [periplasm]

26. Deoxyguanosine transport via diffusion (extracellular to periplasm)
   Deoxyguanosine [extracellular space] ⇌ Deoxyguanosine [periplasm]

27. DTMP transport via diffusion (extracellular to periplasm)
   DTMP [extracellular space] ⇌ DTMP [periplasm]

28. Ethanol transport via diffusion (extracellular to periplasm)
   Ethanol [extracellular space] ⇌ Ethanol [periplasm]
   Genes: WP_049897859.1

29. Iron (II) transport via diffusion (extracellular to periplasm)
   Fe2+ [extracellular space] ⇌ Fe2+ [periplasm]
   Genes: WP_049897859.1

30. Iron (III) transport via diffusion (extracellular to periplasm)
   Fe3+ [extracellular space] ⇌ Fe3+ [periplasm]
   Genes: WP_049897859.1

31. Formate transport via diffusion (extracellular to periplasm)
   Formate [extracellular space] ⇌ Formate [periplasm]
   Genes: WP_049897859.1

32. Fumarate transport via diffusion (extracellular to periplasm)
   Fumarate [extracellular space] ⇌ Fumarate [periplasm]

33. Glucose transport via diffusion (extracellular to periplasm)
   D-Glucose [extracellular space] ⇌ D-Glucose [periplasm]

34. D-glucuronat transport via diffusion (extracellular to periplasm)
   D-Glucuronate [extracellular space] ⇌ D-Glucuronate [periplasm]
   Genes: WP_049897859.1

35. Glycerol transport via diffusion (extracellular to periplasm)
   Glycerol [extracellular space] ⇌ Glycerol [periplasm]
   Genes: WP_049897859.1

36. GMP transport via diffusion (extracellular to periplasm)
   GMP [extracellular space] ⇌ GMP [periplasm]

37. Guanosine transport via diffusion (extracellular to periplasm)
   Guanosine [extracellular space] ⇌ Guanosine [periplasm]

38. H2O transport via diffusion (extracellular to periplasm)
   H2O [extracellular space] ⇌ H2O [periplasm]
   Genes: WP_049897859.1 or WP_049897866.1 (can also be spontaneous)

39. Hydrogen transport via diffusion (extracellular to periplasm)
   H2 [extracellular space] ⇌ H2 [periplasm]
   Genes: WP_049897859.1

40. Proton transport via diffusion (extracellular to periplasm)
   H+ [extracellular space] ⇌ H+ [periplasm]
   Genes: WP_049897859.1

41. Hypoxanthine transport via diffusion (extracellular to periplasm)
   Hypoxanthine [extracellular space] ⇌ Hypoxanthine [periplasm]
   Genes: WP_049897859.1

42. L-idonate transport via diffusion (extracellular to periplasm)
   L-Idonate [extracellular space] ⇌ L-Idonate [periplasm]

43. L-isoleucine transport via diffusion (extracellular to periplasm)
   L-Isoleucine [extracellular space] ⇌ L-Isoleucine [periplasm]
   Genes: WP_049897859.1

44. IMP transport via diffusion (extracellular to periplasm)
   IMP [extracellular space] ⇌ IMP [periplasm]

45. Potassium transport via diffusion (extracellular to periplasm)
   Potassium [extracellular space] ⇌ Potassium [periplasm]
   Genes: WP_049897859.1

46. L-leucine transport via diffusion (extracellular to periplasm)
   L-Leucine [extracellular space] ⇌ L-Leucine [periplasm]
   Genes: WP_049897859.1

47. L-lysine transport via diffusion (extracellular to periplasm)
   L-Lysine [extracellular space] ⇌ L-Lysine [periplasm]
   Genes: WP_049897859.1

48. Methanol transport via diffusion (extracellular to periplasm)
   Methanol [extracellular space] ⇌ Methanol [periplasm]
   Genes: WP_049897859.1

49. Magnesium (Mg+2) transport via diffusion (extracellular to periplasm)
   Magnesium [extracellular space] ⇌ Magnesium [periplasm]
   Genes: WP_049897859.1

50. Manganese (Mn+2) transport via diffusion (extracellular to periplasm)
   Mn2+ [extracellular space] ⇌ Mn2+ [periplasm]
   Genes: WP_049897859.1

51. Methanesulfonate transport via diffusion (extracellular to periplasm)
   Methanesulfonate [extracellular space] ⇌ Methanesulfonate [periplasm]
   Genes: WP_049897859.1

52. Sodium transport via diffusion (extracellular to periplasm)
   Sodium [extracellular space] ⇌ Sodium [periplasm]
   Genes: WP_049897859.1

53. Ammonia transport via diffusion (extracellular to periplasm)
   Ammonium [extracellular space] ⇌ Ammonium [periplasm]
   Genes: WP_049897859.1 (can also be spontaneous)

54. Nickel transport via diffusion (extracellular to periplasm)
   Nickel [extracellular space] ⇌ Nickel [periplasm]
   Genes: WP_049897859.1

55. Nitrite transport via diffusion (extracellular to periplasm)
   Nitrite [extracellular space] ⇌ Nitrite [periplasm]
   Genes: WP_049897859.1

56. Nitrate transport via diffusion (extracellular to periplasm)
   Nitrate [extracellular space] ⇌ Nitrate [periplasm]
   Genes: WP_049897859.1

57. Phosphate transport via diffusion (extracellular to periplasm)
   Phosphate [extracellular space] ⇌ Phosphate [periplasm]
   Genes: WP_049897859.1

58. Propionate transport via diffusion
   Propionate (n-C3:0) [extracellular space] ⇌ Propionate (n-C3:0) [periplasm]
   Genes: WP_049897859.1

59. Pyruvate transport via diffusion (extracellular to periplasm)
   Pyruvate [extracellular space] ⇌ Pyruvate [periplasm]
   Genes: WP_049897859.1

60. Raffinose transport transport via diffusion extracellular to periplasm
   Raffinose [extracellular space] ⇌ Raffinose [periplasm]
   Genes: WP_044494233.1

61. Ribose transport via diffusion (extracellular to periplasm)
   D-Ribose [extracellular space] ⇌ D-Ribose [periplasm]

62. Sulfate transport via diffusion (extracellular to periplasm)
   Sulfate [extracellular space] ⇌ Sulfate [periplasm]
   Genes: WP_049897859.1

63. Succinate transport via diffusion (extracellular to periplasm)
   Succinate [extracellular space] ⇌ Succinate [periplasm]

64. Taurine transport via diffusion (extracellular to periplasm)
   Taurine [extracellular space] ⇌ Taurine [periplasm]
   Genes: WP_049897859.1

65. L-threonine transport via diffusion (extracellular to periplasm)
   L-Threonine [extracellular space] ⇌ L-Threonine [periplasm]

66. UMP transport via diffusion (extracellular to periplasm)
   UMP [extracellular space] ⇌ UMP [periplasm]

67. Uracil transport via diffusion (extracellular to periplasm)
   Uracil [extracellular space] ⇌ Uracil [periplasm]

68. L-valine transport via diffusion (extracellular to periplasm)
   L-Valine [extracellular space] ⇌ L-Valine [periplasm]
   Genes: WP_049897859.1

69. XMP transport via diffusion (extracellular to periplasm)
   Xanthosine 5'-phosphate [extracellular space] ⇌ Xanthosine 5'-phosphate [periplasm]

70. Xanthosine transport via diffusion (extracellular to periplasm)
   Xanthosine [extracellular space] ⇌ Xanthosine [periplasm]

71. Zinc (Zn+2) transport via diffusion (extracellular to periplasm)
   Zinc [extracellular space] ⇌ Zinc [periplasm]
   Genes: WP_049897859.1

Genes: WP_049897859.1, WP_044494233.1, WP_049897866.1

Subsystem: Transport, Outer Membrane Porin